Acinetobacter_sp._ADP1_SEED_model (yw595/SEED): Vitamin B6 metabolism
Organism: Acinetobacter baylyi ADP1
6 reactions and 5 genes.
The model file names no subsystems; reactions are grouped by the subsystem or pathway that their identifiers have in BiGG, VMH, KEGG or MetaCyc, so a group may be only a fragment of its pathway.

- H2O + NAD + D-Erythrose4-phosphate ⇌ NADH + 2 H+ + 4-Phosphoerythronate in the cytosol. D-erythrose 4-phosphate:NAD+ oxidoreductase (EC 1.2.1.72), encoded by peg.324.
- NAD + 4-Phosphoerythronate ⇌ NADH + H+ + 2-Oxo-3-hydroxy-4-phosphobutanoate in the cytosol. 4-phospho-D-erythronate:NAD+ 2-oxidoreductase (EC 1.1.1.290), encoded by peg.2437.
- 2-Oxoglutarate + 4-(Phosphonooxy)-threonine ⇌ L-Glutamate + 2-Oxo-3-hydroxy-4-phosphobutanoate in the cytosol. O-Phospho-4-hydroxy-L-threonine:2-oxoglutarate aminotransferase (EC 2.6.1.52), encoded by peg.2419.
- 1-deoxy-D-xylulose5-phosphate + 3-Amino-2-oxopropyl phosphate ⇌ 2 H2O + Phosphate + 2 H+ + Pyridoxine phosphate in the cytosol. pyridoxine 5'-phosphate synthase (EC 2.6.99.2), encoded by peg.2355.
- O2 + Pyridoxine phosphate ⇌ Pyridoxal phosphate + H2O2 in the cytosol. Pyridoxine 5-phosphate:oxygen oxidoreductase (deaminating) (EC 1.4.3.5), encoded by peg.3162.
- H2O + O2 + Pyridoxamine phosphate → NH3 + Pyridoxal phosphate + H2O2 in the cytosol. Pyridoxamine-5'-phosphate:oxygen oxidoreductase (deaminating) (EC 1.4.3.5), encoded by peg.3162.